Degradation of aromatic compounds - Cyanothece sp. PCC 7425
KEGG pathway cyn01220
Organism: Cyanothece sp. PCC 7425 (Prokaryotes > Bacteria > Cyanobacteriota > Cyanothece)
Genes are placed on KEGG's reference pathway by orthology. The organism may not use every step.
Class: Pathway map

[Reactions]
Acetaldehyde => Acetyl-CoA. Acetaldehyde + CoA + NAD+ <=> Acetyl-CoA + NADH + H+ (R00228, EC 1.2.1.10). Catalysed by acetaldehyde dehydrogenase / alcohol dehydrogenase: Cyan7425_4050.
Phenol => 4-Hydroxybenzoate. 4-Hydroxybenzoate <=> Phenol + CO2 (R01238, EC 4.1.1.61). Catalysed by flavin prenyltransferase: Cyan7425_3526.
1-Hydroxymethylnaphthalene => 1-Naphthaldehyde. 1-Hydroxymethylnaphthalene + NAD+ <=> 1-Naphthaldehyde + NADH + H+ (R06917, EC 1.1.1.1). Catalysed by S-(hydroxymethyl)glutathione dehydrogenase / alcohol dehydrogenase: Cyan7425_4034; acetaldehyde dehydrogenase / alcohol dehydrogenase: Cyan7425_4050; alcohol dehydrogenase, propanol-preferring: Cyan7425_3850.
(2-Naphthyl)methanol => 2-Naphthaldehyde. (2-Naphthyl)methanol + NAD+ <=> 2-Naphthaldehyde + NADH + H+ (R06927, EC 1.1.1.1). Catalysed by S-(hydroxymethyl)glutathione dehydrogenase / alcohol dehydrogenase: Cyan7425_4034; acetaldehyde dehydrogenase / alcohol dehydrogenase: Cyan7425_4050; alcohol dehydrogenase, propanol-preferring: Cyan7425_3850.
